One subsystem of clo.ace.001 (qks1lver/mass), a genome-scale metabolic model of Clostridium acetobutylicum ATCC 824: 6 reactions and 4 genes.

- ATP + 0.45 H+ + D-Alanyl-D-alanine + UDP-N-acetylmuramoyl-L-alanyl-gamma-D-glutamyl-L-lysine <-> ADP + Orthophosphate + UDPMurAc(oyl-L-Ala-D-gamma-Glu-L-Lys-D-Ala-D-Ala) in the cytoplasm. UDP-N-acetylmuramoyl-tripeptide---D-alanyl-D-alanine ligase (EC 6.3.2.10), encoded by CAC2128.
- UDPMurAc(oyl-L-Ala-D-gamma-Glu-L-Lys-D-Ala-D-Ala) + di-trans,poly-cis-Undecaprenyl phosphate <-> 0.24 H+ + UMP + MurAc(oyl-L-Ala-D-gamma-Glu-L-Lys-D-Ala-D-Ala)-diphospho-undecaprenol in the cytoplasm. phospho-N-acetylmuramoyl-pentapeptide-transferase (EC 2.7.8.13), encoded by CAC2127.
- UDP-N-acetyl-D-glucosamine + MurAc(oyl-L-Ala-D-gamma-Glu-L-Lys-D-Ala-D-Ala)-diphospho-undecaprenol <-> 0.28 H+ + UDP + Undecaprenyl-diphospho-N-acetylmuramoyl-(N-acetylglucosamine)-L-alanyl-gamma-D-glutamyl-L-lysyl-D-alanyl-D-alanine in the cytoplasm. undecaprenyldiphospho-muramoylpentapeptide beta-N-acetylglucosaminyltransferase (EC 2.4.1.227), encoded by CAC2231.
- UDP-N-acetylmuramoyl-L-alanyl-D-glutamyl-6-carboxy-L-lysyl-D-alanyl-D-alanine + di-trans,poly-cis-Undecaprenyl phosphate <-> 0.24 H+ + Undecaprenyl-diphospho-N-acetylmuramoyl-L-alanyl-D-glutamyl-meso-2,6-diaminopimeloyl-D-alanyl-D-alanine + UMP in the cytoplasm. phospho-N-acetylmuramoyl-pentapeptide-transferase (EC 2.7.8.13), encoded by CAC2127.
- UDP-N-acetyl-D-glucosamine + Undecaprenyl-diphospho-N-acetylmuramoyl-L-alanyl-D-glutamyl-meso-2,6-diaminopimeloyl-D-alanyl-D-alanine <-> 0.28 H+ + UDP + Undecaprenyl-diphospho-N-acetylmuramoyl-(N-acetylglucosamine)-L-alanyl-D-glutamyl-meso-2,6-diaminopimeloyl-D-alanyl-D-alanine in the cytoplasm. undecaprenyldiphospho-muramoylpentapeptide beta-N-acetylglucosaminyltransferase (EC 2.4.1.227), encoded by CAC2231.
- H2O + di-trans,poly-cis-Undecaprenyl diphosphate <-> Orthophosphate + 0.85 H+ + di-trans,poly-cis-Undecaprenyl phosphate in the cytoplasm. undecaprenyl-diphosphatase (EC 3.6.1.27), encoded by Unassigned.

Subsystem: peptidoglycan biosynthesis